# Cardiolipin Biosynthesis CL(14:1(11Z)/16:0/16:1(11Z)/24:1(11Z)) (SMP0009135, PW009993)

Organism: Saccharomyces cerevisiae
Category: Metabolic

## Description
The biosynthesis of cardiolipin (CL) begins in the endoplasmic reticulum. Glycerone phosphate interacts with an NADPH resulting in the release of NADP and glycerol 3-phosphate. Glycerol 3-phosphate reacts with glycerol-3-phosphate O-acyltransferase resulting in the release of 1-acyl-sn-glycerol 3-phosphate (lysophosphatidic acid or LysoPA). The resulting compound reacts with an acyl-CoA via lysophosphatidate acyltransferase, resulting in the release of a phosphatidic acid (PA or 1,2-diacyl-sn-glycerol 3-phosphate). Phosphatidic acid is transported to the mitochondrial outer membrane. Once in, it gets transported into the mitochondrial inner membrane. The phosphatidic acid reacts with cytidine triphosphate through a phosphatidate cytidyltransferase resulting in the release of a CDP-diacylglycerol (CDP-DG). The resulting compound reacts with a glycerol 3-phosphate through a CDP-diacylglycerol-glycerol-3-phosphate 3-phosphatidyltransferase resulting in the release of cytidine monophosphate and phosphatidylglycerophosphate (PGP). PGP reacts with phosphatidylglycerophosphatase GEP4 resulting in the release of phosphatidylglycerol (PG). PG reacts with a CDP-DG through a cardiolipin synthase resulting in the release of CL and cytidine monophosphate. Cardiolipin remodelling begins with the removal of an acyl chain to form 1-monolysocardiolipin (1-MLCL) via the lipase Cld1p. This is followed by the enzyme Taz1p transferring an acyl chain from a phospholipid (e.g. phosphatidylcholine) to reform cardiolipin.

## Reactions
1. Hydrogen Ion + Glycerone phosphate + NADPH => NADP + Glycerol 3-phosphate
2. (2E)-Hexadecenoyl-CoA + Glycerol 3-phosphate => Coenzyme A + 1-palmitoylglycerol 3-phosphate; catalysed by Glycerol-3-phosphate O-acyltransferase (GPT2, SCT1)
3. Palmityl-CoA + 1-palmitoylglycerol 3-phosphate => Coenzyme A + PA(14:1(11Z)/16:0); catalysed by oleoyl-CoA: lysophosphatidate acyltransferase (LOA1, ALE1, TGL4, SLC1, TGL5)
4. Transport: PA(14:1(11Z)/16:0) [Mitochondrial Outer Membrane] => PA(14:1(11Z)/16:0) [Inner Membrane]; transporter: Ups1/Mdm35p heterodimer (UPS1, MDM35)
5. Transport: PA(14:1(11Z)/16:0) [Endoplasmic Reticulum] => PA(14:1(11Z)/16:0) [Mitochondrial Outer Membrane]; transporter: ERMES COMPLEX (MMM1, MDM12, MDM10, MDM34)
6. PA(14:1(11Z)/16:0) + Cytidine triphosphate + Hydrogen Ion => CDP-DG(14:1(11Z)/16:0) + Pyrophosphate; catalysed by Phosphatidate cytidylyltransferase (CDS1, TAM41); EC 2.7.7.41
7. CDP-DG(14:1(11Z)/16:0) + Glycerol 3-phosphate => Cytidine monophosphate + PGP(14:1(11Z)/16:0) + Hydrogen Ion; catalysed by CDP-diacylglycerol--glycerol-3-phosphate 3-phosphatidyltransferase (PGS1); EC 2.7.8.5
8. Water + PGP(14:1(11Z)/16:0) => PG(14:1(11Z)/16:0) + Phosphate; catalysed by Phosphatidylglycerophosphatase GEP4, mitochondrial (GEP4); EC 3.1.3.27
9. PG(14:1(11Z)/16:0) + CDP-DG(16:1(11Z)/24:1(11Z)) => Cytidine monophosphate + Hydrogen Ion + CL(14:1(11Z)/16:0/16:1(11Z)/24:1(11Z)); catalysed by Cardiolipin synthase (CMP-forming) (CRD1); EC 2.7.8.41
10. CL(14:1(11Z)/16:0/16:1(11Z)/24:1(11Z)) => CL(14:1(11Z)/16:0/16:1(11Z)/24:1(11Z)) (the change is not specified)
11. CL(14:1(11Z)/16:0/16:1(11Z)/24:1(11Z)) => 1-MLCL(0:0/16:0/16:0/16:0); catalysed by lipase Cldp1 (CENPK1137D_3078)
12. 1-MLCL(0:0/16:0/16:0/16:0) => 2-MLCL(16:0/16:0/16:0/0:0)
13. 2-MLCL(16:0/16:0/16:0/0:0) => 2-MLCL(16:0/16:0/16:0/0:0) (the change is not specified)
14. 2-MLCL(16:0/16:0/16:0/0:0) => CL(14:1(11Z)/16:0/16:1(11Z)/24:1(11Z)); catalysed by transacylase Taz1p (CENPK1137D_1833)

## Proteins
Glycerol-3-phosphate O-acyltransferase 2 (GPT2, P36148); Glycerol-3-phosphate O-acyltransferase 1 (SCT1, P32784); acyl-CoA:lyso-phospholipid acyltransferase (ALE1, Q08548); Probable 1-acyl-sn-glycerol-3-phosphate acyltransferase (SLC1, P33333); Lipase 4 (TGL4, P36165); Lysophosphatidic acid:oleoyl-CoA acyltransferase 1 (LOA1, Q06508); Lipase 5 (TGL5, Q12043); CDP-diacylglycerol--glycerol-3-phosphate 3-phosphatidyltransferase (PGS1, P25578); Phosphatidate cytidylyltransferase, mitochondrial (TAM41, P53230); Phosphatidylglycerophosphatase GEP4, mitochondrial (GEP4, P38812); Protein UPS1, mitochondrial (UPS1, Q05776); Mitochondrial distribution and morphology protein 34 (MDM34, P53083); Phosphatidate cytidylyltransferase (CDS1, P38221); Mitochondrial distribution and morphology protein 35 (MDM35, O60200); Maintenance of mitochondrial morphology protein 1 (MMM1, P41800); Mitochondrial distribution and morphology protein 10 (MDM10, P18409); Mitochondrial distribution and morphology protein 12 (MDM12, Q92328); Cardiolipin synthase (CMP-forming) (CRD1, Q07560); lipase Cldp1 (CENPK1137D_3078, N1P9W4); transacylase Taz1p (CENPK1137D_1833, N1NWI7)

## Metabolites
(2E)-Hexadecenoyl-CoA; 1-MLCL(0:0/16:0/16:0/16:0); 1-palmitoylglycerol 3-phosphate; 2-MLCL(16:0/16:0/16:0/0:0); CDP-DG(14:1(11Z)/16:0); CDP-DG(16:1(11Z)/24:1(11Z)); CL(14:1(11Z)/16:0/16:1(11Z)/24:1(11Z)); Coenzyme A; Cytidine monophosphate; Cytidine triphosphate; Glycerol 3-phosphate; Glycerone phosphate; Hydrogen Ion; NADP; NADPH; PA(14:1(11Z)/16:0); PG(14:1(11Z)/16:0); PGP(14:1(11Z)/16:0); Palmityl-CoA; Phosphate; Pyrophosphate; Water